Cardiolipin Biosynthesis CL(i-16:0/i-16:0/19:0/i-19:0) (PW466853)

Organism: Homo sapiens
Category: Metabolic

Description
Cardiolipin (CL) is an important component of the inner mitochondrial membrane where it constitutes about 20% of the total lipid composition. It is essential for the optimal function of numerous enzymes that are involved in mitochondrial energy metabolism (Wikipedia). Cardiolipin biosynthesis occurs mainly in the mitochondria, but there also exists an alternative synthesis route for CDP-diacylglycerol that takes place in the endoplasmic reticulum. This second route may supplement this pathway. All membrane-localized enzymes are coloured dark green in the image. First, dihydroxyacetone phosphate (or glycerone phosphate) from glycolysis is used by the cytosolic enzyme glycerol-3-phosphate dehydrogenase [NAD(+)] to synthesize sn-glycerol 3-phosphate. Second, the mitochondrial outer membrane enzyme glycerol-3-phosphate acyltransferase esterifies an acyl-group to the sn-1 position of sn-glycerol 3-phosphate to form 1-acyl-sn-glycerol 3-phosphate (lysophosphatidic acid or LPA). Third, the enzyme 1-acyl-sn-glycerol-3-phosphate acyltransferase converts LPA into phosphatidic acid (PA or 1,2-diacyl-sn-glycerol 3-phosphate) by esterifying an acyl-group to the sn-2 position of the glycerol backbone. PA is then transferred to the inner mitochondrial membrane to continue cardiolipin synthesis. Fourth, magnesium-dependent phosphatidate cytidylyltransferase catalyzes the conversion of PA into CDP-diacylglycerol. Fifth, CDP-diacylglycerol--glycerol-3-phosphate 3-phosphatidyltransferase synthesizes phosphatidylglycerophosphate (PGP). Sixth, phosphatidylglycerophosphatase and protein-tyrosine phosphatase dephosphorylates PGP to form phosphatidylglycerol (PG). Last, cardiolipin synthase catalyzes the synthesis of cardiolipin by transferring a phosphatidyl group from a second CDP-diacylglycerol to PG. It requires a divalent metal cation cofactor.

Reactions among these elements
1. Dihydroxyacetone phosphate + NADH => Glycerol 3-phosphate + NAD; catalyst: Glycerol-3-phosphate dehydrogenase [NAD(+)], cytoplasmic (GPD1)

Proteins
Glycerol-3-phosphate dehydrogenase [NAD(+)], cytoplasmic (GPD1, P21695); 1-Acyl-sn-glycerol-3-phosphate acyltransferase epsilon (AGPAT5, Q9NUQ2); Phosphatidate cytidylyltransferase 2 (CDS2, O95674); CDP-diacylglycerol--glycerol-3-phosphate 3-phosphatidyltransferase, mitochondrial (PGS1, Q32NB8); Phosphatidylglycerophosphatase and protein-tyrosine phosphatase 1 (PTPMT1, Q8WUK0); Cardiolipin synthase (CRLS1, Q9UJA2); Glycerol-3-phosphate acyltransferase

Genes in the diagram
GPAM

Metabolites
CDP-DG(i-16:0/i-16:0); Coenzyme A; Cytidine monophosphate; Cytidine triphosphate; Dihydroxyacetone phosphate; Glycerol 3-phosphate; Hydrogen Ion; Isohexadecanoyl-CoA; NAD; NADH; PG(16:0/16:0); Phosphate; Pyrophosphate; Water

References
PMID 16678169, PMID 21173190, PMID 22409430, PMID 16460752